A KEGG organism pathway
Organism: Bacillus sp. DU-106 (Prokaryotes > Bacteria > Bacilli > Bacillus)
Genes are placed on KEGG's reference pathway by orthology. The organism may not use every step.
Only part of this genome's gene assignments is listed here.

[Genes]
* C3Y97_00815: DNA-directed RNA polymerase subunit alpha [K03040; EC 2.7.7.6]
* rpoB (C3Y97_00635): DNA-directed RNA polymerase subunit beta [K03043; EC 2.7.7.6]
* rpoC (C3Y97_00640): DNA-directed RNA polymerase subunit beta' [K03046; EC 2.7.7.6]
* C3Y97_27635: DNA-directed RNA polymerase subunit delta [K03048]

Name of this pathway: RNA polymerase - Bacillus sp. DU-106
KEGG pathway bacd03020
Class: Genetic Information Processing > Transcription
